De Novo Triacylglycerol Biosynthesis TG(18:1(11Z)/22:5(4Z,7Z,10Z,13Z,16Z)/22:6(4Z,7Z,10Z,13Z,16Z,19Z)) (SMP0090384, PW091404)

Organism: Rattus norvegicus
Category: Metabolic

Summary:
A triglyceride (TG, triacylglycerol, TAG, or triacylglyceride) is an ester derived from glycerol and three fatty acids. Triglycerides are the main constituents of body fat in humans and other animals, as well as vegetable fat. They are also present in the blood to enable the bidirectional transference of adipose fat and blood glucose from the liver, and are a major component of human skin oils (Wikipedia). De novo biosynthesis of triglycerides is also known as the phosphatidic acid pathway, and it is mainly associated with the liver and adipose tissue. All membrane-localized enzymes are coloured dark green in the image. First, dihydroxyacetone phosphate (or glycerone phosphate) from glycolysis is used by the cytosolic enzyme glycerol-3-phosphate dehydrogenase [NAD(+)] to synthesize sn-glycerol 3-phosphate. Second, the mitochondrial outer membrane enzyme glycerol-3-phosphate acyltransferase esterifies an acyl-group to the sn-1 position of sn-glycerol 3-phosphate to form 1-acyl-sn-glycerol 3-phosphate (lysophosphatidic acid or LPA). The next three steps are localized to the endoplasmic reticulum membrane. The enzyme 1-acyl-sn-glycerol-3-phosphate acyltransferase converts LPA into phosphatidic acid (1,2-diacyl-sn-glycerol 3-phosphate) by esterifying an acyl-group to the sn-2 position of the glycerol backbone. Next, magnesium-dependent phosphatidate phosphatase catalyzes the conversion of phosphatidic acid into diacylglycerol. Last, the enzyme diacylglycerol O-acyltransferase synthesizes triacylglycerol from diacylglycerol and a fatty acyl-CoA.

Steps:
1. NADH + Dihydroxyacetone phosphate + Hydrogen Ion => NAD + Glycerol 3-phosphate; catalyst: Glycerol-3-phosphate dehydrogenase [NAD(+)], cytoplasmic (Gpd1l)
2. Glycerol 3-phosphate + cis-Vaccenoyl-CoA => Coenzyme A + LPA(18:1(11Z)/0:0); catalyst: Glycerol-3-phosphate acyltransferase 2, mitochondrial (Gpat2)
3. Transport: LPA(18:1(11Z)/0:0) [Mitochondrial Outer Membrane] => LPA(18:1(11Z)/0:0) [Endoplasmic Reticulum Membrane]
4. Osbondoyl-CoA + LPA(18:1(11Z)/0:0) => Coenzyme A + PA(18:1(11Z)/22:5(4Z,7Z,10Z,13Z,16Z)); catalyst: 1-acylglycerol-3-phosphate O-acyltransferase 1
5. Water + PA(18:1(11Z)/22:5(4Z,7Z,10Z,13Z,16Z)) => DG(18:1(11Z)/22:5(4Z,7Z,10Z,13Z,16Z)/0:0) + Phosphate; catalyst: Lipin 2
6. Docosahexaenoyl-CoA + DG(18:1(11Z)/22:5(4Z,7Z,10Z,13Z,16Z)/0:0) => Coenzyme A + TG(18:1(11Z)/22:5(4Z,7Z,10Z,13Z,16Z)/22:6(4Z,7Z,10Z,13Z,16Z,19Z)); catalyst: Diacylglycerol O-acyltransferase (Dgat1)

Linked pathways:
Glycolysis via Dihydroxyacetone phosphate

Proteins:
Glycerol-3-phosphate dehydrogenase [NAD(+)] (Gpd1l, D3ZAP9); Glycerol-3-phosphate acyltransferase 2, mitochondrial (Gpat2, D3ZI76); 1-acylglycerol-3-phosphate O-acyltransferase 1; Lipin 2; Diacylglycerol O-acyltransferase 1 (Dgat1, Q9ERM3)

Metabolites:
Coenzyme A; DG(18:1(11Z)/22:5(4Z,7Z,10Z,13Z,16Z)/0:0); Dihydroxyacetone phosphate; Docosahexaenoyl-CoA; Glycerol 3-phosphate; Hydrogen Ion; LPA(18:1(11Z)/0:0); NAD; NADH; Osbondoyl-CoA; PA(18:1(11Z)/22:5(4Z,7Z,10Z,13Z,16Z)); Phosphate; TG(18:1(11Z)/22:5(4Z,7Z,10Z,13Z,16Z)/22:6(4Z,7Z,10Z,13Z,16Z,19Z)); Water; cis-Vaccenoyl-CoA